One subsystem of 85962.8 (emmamglass/PATHGENN), a genome-scale metabolic model of Helicobacter pylori 26695: 15 reactions and 10 genes.
The model file names no subsystems; reactions are grouped by the subsystem or pathway that their identifiers have in BiGG, VMH, KEGG or MetaCyc, so a group may be only a fragment of its pathway.
Identifiers like hpy:HP0499 are KEGG genes, often of other species, which seem to stand in for this genome's matching genes.

- Lecithin + H2O <=> 2-Lysolecithin + Fatty acid + H+ in the cytosol. Phosphatidylcholine 2-acylhydrolase (EC 3.1.1.4), encoded by hpy:HP0499.
- H2O + Lecithin <=> 3-Lysolecithin + H+ + Fatty acid in the cytosol. Phosphatidylcholine 1-acylhydrolase (EC 3.1.1.32), encoded by hpy:HP0499.
- ps_BS + H2O <=> 2-Acyl-sn-glycero-3-phosphoserine + Carboxylic acid + H+ in the cytosol. Phosphatidylserine 1-acylhydrolase (EC 3.1.1.32), encoded by hpy:HP0499.
- Phosphatidylethanolamine + H2O <=> L-2-Lysophosphatidylethanolamine + Carboxylic acid + H+ in the cytosol. Phosphatidylethanolamine 2-acylhydrolase (EC 3.1.1.4), encoded by hpy:HP0499.
- H2O + Phosphatidylethanolamine <=> L-1-Lysophosphatidylethanolamine + Carboxylic acid + H+ in the cytosol. Phosphatidylethanolamine 1-acylhydrolase (EC 3.1.1.32), encoded by hpy:HP0499.
- H2O + Lecithin <=> Choline + H+ + 1,2-diacyl-sn-glycerol 3-phosphate in the cytosol. Phosphatidylcholine phosphatidohydrolase (EC 3.1.4.4), encoded by hmr:Hipma_0927.
- CDP-diacylglycerol + H2O <=> CMP + 2 H+ + 1,2-diacyl-sn-glycerol 3-phosphate in the cytosol. CDPdiacylglycerol phosphatidylhydrolase (EC 3.6.1.26), encoded by hpy:HP0871.
- H2O + Phosphatidylethanolamine <=> H+ + Aminoethanol + 1,2-diacyl-sn-glycerol 3-phosphate in the cytosol. Phosphatidylethanolamine phosphatidohydrolase (EC 3.1.4.4), encoded by hmr:Hipma_0927.
- CTP + 1,2-diacyl-sn-glycerol 3-phosphate <=> PPi + CDP-diacylglycerol in the cytosol. CTP:phosphatidate cytidyltransferase (EC 2.7.7.41), encoded by hpy:HP0215.
- Glycerol-3-phosphate + CDP-diacylglycerol <=> CMP + H+ + Phosphatidylglycerophosphate in the cytosol. CDPdiacylglycerol:sn-glycerol-3-phosphate 3-phosphatidyltransferase (EC 2.7.8.5), encoded by heo:C694_05260.
- Phosphatidylglycerophosphate + H2O <=> Phosphatidylglycerol + Phosphate in the cytosol. Phosphatidylglycerophosphate phosphohydrolase (EC 3.1.3.27), encoded by hpy:HP0737.
- 2 Phosphatidylglycerol <=> Glycerol + Cardiolipin in the cytosol. cardiolipin synthase (EC 2.7.8.-), encoded by acit:HPK19_19135.
- H+ + ps_BS <=> CO2 + Phosphatidylethanolamine in the cytosol. Phsophatidyl-L-serine carboxy-lyase (EC 4.1.1.65), encoded by hpy:HP1357 or lbj:LBJ_1632.
- Glycerol-3-phosphate + NAD <=> NADH + H+ + Glycerone-phosphate in the cytosol. 1.1.1.8-RXN (EC 1.1.1.94), encoded by hpy:HP0961.
- NADP + Glycerol-3-phosphate <=> NADPH + H+ + Glycerone-phosphate in the cytosol. Glycerol-3-Phosphate Dehydrogenase (Nad(P)+)-(Nadp) (EC 1.1.1.94), encoded by hpy:HP0961.

Genes: hpy:HP0499, hpy:HP0871, hmr:Hipma_0927, hpy:HP1357, lbj:LBJ_1632, hpy:HP0961, hpy:HP0737, acit:HPK19_19135, heo:C694_05260, hpy:HP0215

Subsystem: Glycerophospholipid metabolism